One subsystem of GCA_000018045.1 (dienerlab/2026_strain_course), a genome-scale metabolic model of an organism or community that the file does not name: 60 reactions and 7 genes.

1. Succinyl-CoA:acetyl-CoA C-acyltransferase, EC 2.3.1.16, 2.3.1.9
   CoA + 3-Oxoadipyl-CoA → Acetyl-CoA + Succinyl-CoA  (cytosol)
   Genes: CP000822_1_154 or CP000822_1_3508 or CP000822_1_369 or CP000822_1_457
   KEGG R00829; MetaNetX MNXR94967

2. acetyl-CoA:propanoyl-CoA 2-C-acetyltransferase, EC 2.3.1.16, 2.3.1.9
   Acetyl-CoA + Propionyl-CoA ⇌ CoA + 2-Methylacetoacetyl-CoA  (cytosol)
   Genes: CP000822_1_154 or CP000822_1_3508 or CP000822_1_369 or CP000822_1_457
   KEGG R00927; MetaNetX MNXR95195

3. butanoyl-CoA:acetyl-CoA C-butanoyltransferase, EC 2.3.1.16, 2.3.1.9
   Acetyl-CoA + Butyryl-CoA ⇌ CoA + 3-Oxohexanoyl-CoA  (cytosol)
   Genes: CP000822_1_154 or CP000822_1_3508 or CP000822_1_369 or CP000822_1_457
   KEGG R01177; MetaNetX MNXR95196

4. (S)-Hydroxyhexanoyl-CoA:NAD+ oxidoreductase, EC 1.1.1.35
   NAD + (S)-Hydroxyhexanoyl-CoA ⇌ H+ + NADH + 3-Oxohexanoyl-CoA  (cytosol)
   Genes: CP000822_1_155 or CP000822_1_370 or CP000822_1_722
   KEGG R04748; MetaNetX MNXR100543

5. Octanoyl-CoA:acetyl-CoA C-acyltransferase, EC 2.3.1.16, 2.3.1.9
   Acetyl-CoA + Octanoyl-CoA ⇌ CoA + 3-Oxodecanoyl-CoA  (cytosol)
   Genes: CP000822_1_154 or CP000822_1_3508 or CP000822_1_369 or CP000822_1_457
   KEGG R03778; MetaNetX MNXR95198

6. (S)-Hydroxydecanoyl-CoA:NAD+ oxidoreductase, EC 1.1.1.35
   NAD + (S)-Hydroxydecanoyl-CoA ⇌ H+ + NADH + 3-Oxodecanoyl-CoA  (cytosol)
   Genes: CP000822_1_155 or CP000822_1_370 or CP000822_1_722
   KEGG R04743; MetaNetX MNXR100545

7. myristoyl-CoA:acetylCoA C-myristoyltransferase, EC 2.3.1.16, 2.3.1.9
   Acetyl-CoA + Myristoyl-CoA ⇌ CoA + 3-Oxopalmitoyl-CoA  (cytosol)
   Genes: CP000822_1_154 or CP000822_1_3508 or CP000822_1_369 or CP000822_1_457
   KEGG R03991; MetaNetX MNXR95203

8. (S)-3-Hydroxyhexadecanoyl-CoA:NAD+ oxidoreductase, EC 1.1.1.35
   NAD + (S)-3-Hydroxyhexadecanoyl-CoA ⇌ H+ + NADH + 3-Oxopalmitoyl-CoA  (cytosol)
   Genes: CP000822_1_155 or CP000822_1_370 or CP000822_1_722
   KEGG R04737; MetaNetX MNXR100548

9. Decanoyl-CoA:acetyl-CoA C-acyltransferase, EC 2.3.1.16, 2.3.1.9
   Acetyl-CoA + Decanoyl-CoA ⇌ CoA + 3-Oxododecanoyl-CoA  (cytosol)
   Genes: CP000822_1_154 or CP000822_1_3508 or CP000822_1_369 or CP000822_1_457
   KEGG R04742; MetaNetX MNXR95200

10. (S)-3-Hydroxydodecanoyl-CoA:NAD+ oxidoreductase, EC 1.1.1.35
   NAD + (S)-3-Hydroxydodecanoyl-CoA ⇌ H+ + NADH + 3-Oxododecanoyl-CoA  (cytosol)
   Genes: CP000822_1_155 or CP000822_1_370 or CP000822_1_722
   KEGG R04741; MetaNetX MNXR100546

11. Hexanoyl-CoA:acetyl-CoA C-acyltransferase, EC 2.3.1.16, 2.3.1.9
   Acetyl-CoA + Hexanoyl-CoA ⇌ CoA + 3-Oxooctanoyl-CoA  (cytosol)
   Genes: CP000822_1_154 or CP000822_1_3508 or CP000822_1_369 or CP000822_1_457
   KEGG R04747; MetaNetX MNXR109092

12. (S)-Hydroxyoctanoyl-CoA:NAD+ oxidoreductase, EC 1.1.1.35
   NAD + (S)-Hydroxyoctanoyl-CoA ⇌ H+ + NADH + 3-Oxooctanoyl-CoA  (cytosol)
   Genes: CP000822_1_155 or CP000822_1_370 or CP000822_1_722
   KEGG R04745; MetaNetX MNXR100544

13. rxn03796, EC 2.3.1.16, 2.3.1.9
   CoA + Benzoyl acetyl-CoA ⇌ H+ + Acetyl-CoA + Benzoyl-CoA  (cytosol)
   Genes: CP000822_1_154 or CP000822_1_3508 or CP000822_1_369 or CP000822_1_457
   KEGG R05506; MetaNetX MNXR109642

14. Acyl-CoA:acetyl-CoA C-acyltransferase, EC 2.3.1.16, 2.3.1.9
   Acetyl-CoA + Acyl-CoA ⇌ CoA + 3-Oxoacyl-CoA  (cytosol)
   Genes: CP000822_1_154 or CP000822_1_3508 or CP000822_1_369 or CP000822_1_457
   KEGG R00391; MetaNetX MNXR100928

15. (3S)-3-Hydroxyacyl-CoA:NAD+ oxidoreductase, EC 1.1.1.35
   NAD + (S)-3-Hydroxyacyl-CoA ⇌ H+ + NADH + 3-Oxoacyl-CoA  (cytosol)
   Genes: CP000822_1_155 or CP000822_1_370 or CP000822_1_722
   KEGG R01778; MetaNetX MNXR100551

16. Lauroyl-CoA:acetyl-CoA C-acyltransferase, EC 2.3.1.16, 2.3.1.9
   Acetyl-CoA + Lauroyl-CoA ⇌ CoA + 3-Oxotetradecanoyl-CoA  (cytosol)
   Genes: CP000822_1_154 or CP000822_1_3508 or CP000822_1_369 or CP000822_1_457
   KEGG R03858; MetaNetX MNXR95201

17. (S)-3-Hydroxytetradecanoyl-CoA:NAD+ oxidoreductase, EC 1.1.1.35
   H+ + NADH + 3-Oxotetradecanoyl-CoA → NAD + (S)-3-Hydroxytetradecanoyl-CoA  (cytosol)
   Genes: CP000822_1_155 or CP000822_1_370 or CP000822_1_722
   KEGG R04739; MetaNetX MNXR100547

18. (S)-3-Hydroxytetradecanoyl-CoA hydro-lyase, EC 4.2.1.17
   (S)-3-Hydroxytetradecanoyl-CoA ⇌ H2O + (2E)-Tetradecenoyl-CoA  (cytosol)
   Genes: CP000822_1_155 or CP000822_1_370
   KEGG R04740; MetaNetX MNXR97891

19. rxn07681, EC 2.3.1.16, 2.3.1.9
   Acetyl-CoA + OPC6-CoA ⇌ CoA + 3-Oxo-OPC8-CoA  (cytosol)
   Genes: CP000822_1_154 or CP000822_1_3508 or CP000822_1_369 or CP000822_1_457
   KEGG R07891; MetaNetX MNXR111474

20. rxn07680, EC 1.1.1.35
   NAD + 3-Hydroxy-OPC8-CoA ⇌ H+ + NADH + 3-Oxo-OPC8-CoA  (cytosol)
   Genes: CP000822_1_155 or CP000822_1_370 or CP000822_1_722
   KEGG R07890; MetaNetX MNXR111473

21. rxn07685, EC 2.3.1.16, 2.3.1.9
   Acetyl-CoA + OPC4-CoA ⇌ CoA + 3-Oxo-OPC6-CoA  (cytosol)
   Genes: CP000822_1_154 or CP000822_1_3508 or CP000822_1_369 or CP000822_1_457
   KEGG R07895; MetaNetX MNXR111478

22. rxn07684, EC 1.1.1.35
   NAD + 3-Hydroxy-OPC6-CoA ⇌ H+ + NADH + 3-Oxo-OPC6-CoA  (cytosol)
   Genes: CP000822_1_155 or CP000822_1_370 or CP000822_1_722
   KEGG R07894; MetaNetX MNXR111477

23. rxn07689, EC 2.3.1.16, 2.3.1.9
   Acetyl-CoA + (+)-7-Isojasmonic acid CoA ⇌ CoA + 3-Oxo-OPC4-CoA  (cytosol)
   Genes: CP000822_1_154 or CP000822_1_3508 or CP000822_1_369 or CP000822_1_457
   KEGG R07899; MetaNetX MNXR111482

24. rxn07688, EC 1.1.1.35
   NAD + 3-Hydroxy-OPC4-CoA ⇌ H+ + NADH + 3-Oxo-OPC4-CoA  (cytosol)
   Genes: CP000822_1_155 or CP000822_1_370 or CP000822_1_722
   KEGG R07898; MetaNetX MNXR111481

25. rxn07727, EC 2.3.1.16, 2.3.1.9
   Acetyl-CoA + (4Z,7Z,10Z,13Z,16Z,19Z)-Docosahexaenoyl-CoA ⇌ CoA + (6Z,9Z,12Z,15Z,18Z,21Z)-3-Oxotetracosahexa-6,9,12,15,18,21-enoyl-CoA  (cytosol)
   Genes: CP000822_1_154 or CP000822_1_3508 or CP000822_1_369 or CP000822_1_457
   KEGG R07937; MetaNetX MNXR111520

26. rxn07743, EC 2.3.1.16, 2.3.1.9
   Acetyl-CoA + (4Z,7Z,10Z,13Z,16Z)-Docosapentaenoyl-CoA ⇌ CoA + (6Z,9Z,12Z,15Z,18Z)-3-Oxotetracosapenta-6,9,12,15,18-enoyl-CoA  (cytosol)
   Genes: CP000822_1_154 or CP000822_1_3508 or CP000822_1_369 or CP000822_1_457
   KEGG R07953; MetaNetX MNXR111536

27. 7-methyl-3-oxo-6-octenoyl-CoA:acetyl-CoA C-acyltransferase, EC 2.3.1.16, 2.3.1.9
   CoA + 7-Methyl-3-oxo-6-octenoyl-CoA ⇌ Acetyl-CoA + 5-Methylhex-4-enoyl-CoA  (cytosol)
   Genes: CP000822_1_154 or CP000822_1_3508 or CP000822_1_369 or CP000822_1_457
   KEGG R08091; MetaNetX MNXR111670

28. 3-methylcrotonyl-CoA:acetyl-CoA C-acyltransferase, EC 2.3.1.16, 2.3.1.9
   CoA + 5-Methyl-3-oxo-4-hexenoyl-CoA ⇌ H+ + Acetyl-CoA + Dimethylacryloyl-CoA  (cytosol)
   Genes: CP000822_1_154 or CP000822_1_3508 or CP000822_1_369 or CP000822_1_457
   KEGG R08095; MetaNetX MNXR111674

29. 3-Hydroxyisopentyl-CoA hydro-lyase, EC 4.2.1.17
   3-Hydroxyisovaleryl-CoA ⇌ H2O + H+ + Dimethylacryloyl-CoA  (cytosol)
   Genes: CP000822_1_155 or CP000822_1_370
   KEGG R04137; MetaNetX MNXR97882

30. (S)-3-Hydroxybutanoyl-CoA:NAD+ oxidoreductase, EC 1.1.1.35
   NAD + (S)-3-Hydroxybutyryl-CoA ⇌ H+ + NADH + Acetoacetyl-CoA  (cytosol)
   Genes: CP000822_1_155 or CP000822_1_370 or CP000822_1_722
   KEGG R01975; MetaNetX MNXR100541

31. 3-Hydroxypropionyl-CoA hydro-lyase, EC 4.2.1.17
   3-Hydroxypropanoyl-CoA ⇌ H2O + Acrylyl-CoA  (cytosol)
   Genes: CP000822_1_155 or CP000822_1_370
   KEGG R03045; MetaNetX MNXR100691

32. (S)-3-Hydroxydodecanoyl-CoA hydro-lyase, EC 4.2.1.17
   (S)-3-Hydroxydodecanoyl-CoA ⇌ H2O + (2E)-Dodecenoyl-CoA  (cytosol)
   Genes: CP000822_1_155 or CP000822_1_370
   KEGG R04170; MetaNetX MNXR97890

33. (2S,3S)-3-Hydroxy-2-methylbutanoyl-CoA hydro-liase, EC 4.2.1.17
   2-methyl-3-hydroxy-butyryl-CoA ⇌ H2O + Tiglyl-CoA  (cytosol)
   Genes: CP000822_1_155 or CP000822_1_370
   KEGG R04204; MetaNetX MNXR97894

34. Enoyl-CoA-hydratase-1, EC 4.2.1.17
   H2O + H+ + Tiglyl-CoA ⇌ 3-Hydroxy-2-methyl-butyryl-CoA  (cytosol)
   Genes: CP000822_1_155 or CP000822_1_370

35. (S)-3-Hydroxyisobutyryl-CoA hydro-lyase, EC 4.2.1.17
   H2O + Methacrylyl-CoA ⇌ (S)-3-Hydroxyisobutyryl-CoA  (cytosol)
   Genes: CP000822_1_155 or CP000822_1_370
   MetaNetX MNXR97885

36. (S)-3-Hydroxyhexadecanoyl-CoA hydro-lyase, EC 4.2.1.17
   (S)-3-Hydroxyhexadecanoyl-CoA ⇌ H2O + (2E)-Hexadecenoyl-CoA  (cytosol)
   Genes: CP000822_1_155 or CP000822_1_370
   KEGG R04738; MetaNetX MNXR97892

37. (S)-Hydroxydecanoyl-CoA hydro-lyase, EC 4.2.1.17
   (S)-Hydroxydecanoyl-CoA ⇌ H2O + (2E)-Decenoyl-CoA  (cytosol)
   Genes: CP000822_1_155 or CP000822_1_370
   KEGG R04744; MetaNetX MNXR97889

38. (S)-Hydroxyoctanoyl-CoA hydro-lyase, EC 4.2.1.17
   (S)-Hydroxyoctanoyl-CoA ⇌ H2O + (2E)-Octenoyl-CoA  (cytosol)
   Genes: CP000822_1_155 or CP000822_1_370
   KEGG R04746; MetaNetX MNXR97888

39. (S)-Hydroxyhexanoyl-CoA hydro-lyase, EC 4.2.1.17
   (S)-Hydroxyhexanoyl-CoA ⇌ H2O + (2E)-Hexenoyl-CoA  (cytosol)
   Genes: CP000822_1_155 or CP000822_1_370
   KEGG R04749; MetaNetX MNXR97886

40. 3alpha,7alpha,24-trihydroxy-5beta-cholestanoyl-CoA:NAD+ oxidoreductase, EC 1.1.1.35
   NAD + 3alpha,7alpha,24-Trihydroxy-5beta-cholestanoyl-CoA ⇌ H+ + NADH + 3alpha,7alpha-Dihydroxy-5beta-24-oxocholestanoyl-CoA  (cytosol)
   Genes: CP000822_1_155 or CP000822_1_370 or CP000822_1_722
   KEGG R04810; MetaNetX MNXR109134

41. acetyl-CoA C-acyltransferase, putative / 3-ketoacyl-CoA thiolase, putative, EC 2.3.1.16, 2.3.1.9
   CoA + 3alpha,7alpha-Dihydroxy-5beta-24-oxocholestanoyl-CoA → Propionyl-CoA + Chenodeoxyglycocholoyl-CoA  (cytosol)
   Genes: CP000822_1_154 or CP000822_1_3508 or CP000822_1_369 or CP000822_1_457

42. 3alpha,7alpha,12alpha,24-tetrahydroxy-5beta-cholestanoyl-CoA:NAD+ oxidoreductase, EC 1.1.1.35
   NAD + 3alpha,7alpha,12alpha,24-Tetrahydroxy-5beta-cholestanoyl-CoA ⇌ H+ + NADH + 3alpha,7alpha,12alpha-Trihydroxy-5beta-24-oxocholestanoyl-CoA  (cytosol)
   Genes: CP000822_1_155 or CP000822_1_370 or CP000822_1_722
   KEGG R04812; MetaNetX MNXR109136

43. 3alpha,7alpha,12alpha,24-tetrahydroxy-5beta-cholestanoyl-CoA:NAD+ oxidoreductase, EC 1.1.1.35
   NAD + (24R,25R)-3alpha,7alpha,12alpha,24-Tetrahydroxy-5beta-cholestan-26- oyl-CoA ⇌ H+ + NADH + 3alpha,7alpha,12alpha-Trihydroxy-5beta-24-oxocholestanoyl-CoA  (cytosol)
   Genes: CP000822_1_155 or CP000822_1_370 or CP000822_1_722

44. (3S)-3-Hydroxyacyl-CoA:NAD+ oxidoreductase, EC 1.1.1.35
   NAD + (Hydroxymethylphenyl)succinyl-CoA ⇌ H+ + NADH + Benzoylsuccinyl-CoA  (cytosol)
   Genes: CP000822_1_155 or CP000822_1_370 or CP000822_1_722
   KEGG R05575; MetaNetX MNXR109693

45. cis-2-Methyl-5-isopropylhexa-2,5-dienoyl-CoA hydro-lyase, EC 4.2.1.17
   H2O + cis-2-Methyl-5-isopropylhexa-2,5-dienoyl-CoA ⇌ 3-Hydroxy-2,6-dimethyl-5-methylene-heptanoyl-CoA  (cytosol)
   Genes: CP000822_1_155 or CP000822_1_370
   KEGG R06411; MetaNetX MNXR110228

46. trans-2-Methyl-5-isopropylhexa-2,5-dienoyl-CoA hydro-lyase, EC 4.2.1.17
   H2O + trans-2-Methyl-5-isopropylhexa-2,5-dienoyl-CoA ⇌ 3-Hydroxy-2,6-dimethyl-5-methylene-heptanoyl-CoA  (cytosol)
   Genes: CP000822_1_155 or CP000822_1_370
   KEGG R06412; MetaNetX MNXR110229

47. (S)-3-hydroxyacyl-CoA:NAD+ oxidoreductase, EC 1.1.1.35
   H+ + NADH + 3-Oxoadipyl-CoA → NAD + (3S)-3-Hydroxyadipyl-CoA  (cytosol)
   Genes: CP000822_1_155 or CP000822_1_370 or CP000822_1_722
   KEGG R06941; MetaNetX MNXR100555

48. (3S)-3-hydroxyacyl-CoA hydro-lyase, EC 4.2.1.17
   H2O + 5-Carboxy-2-pentenoyl-CoA ⇌ H+ + (3S)-3-Hydroxyadipyl-CoA  (cytosol)
   Genes: CP000822_1_155 or CP000822_1_370
   MetaNetX MNXR110666

49. (3S)-3-Hydroxyacyl-CoA hydro-lyase, EC 4.2.1.17
   (S)-3-Hydroxyacyl-CoA ⇌ H2O + trans-2-Enoyl-CoA  (cytosol)
   Genes: CP000822_1_155 or CP000822_1_370
   KEGG R02685; MetaNetX MNXR107667

50. (3R)-3-Hydroxyacyl-CoA hydro-lyase, EC 4.2.1.17
   (R)-3-Hydroxyacyl-CoA ⇌ H2O + cis-2,3-Dehydroacyl-CoA  (cytosol)
   Genes: CP000822_1_155 or CP000822_1_370
   KEGG R03224; MetaNetX MNXR108030

51. rxn07679, EC 4.2.1.17
   3-Hydroxy-OPC8-CoA ⇌ H2O + trans-2-Enoyl-OPC8-CoA  (cytosol)
   Genes: CP000822_1_155 or CP000822_1_370
   KEGG R07889; MetaNetX MNXR111472

52. rxn07683, EC 4.2.1.17
   3-Hydroxy-OPC6-CoA ⇌ H2O + trans-2-Enoyl-OPC6-CoA  (cytosol)
   Genes: CP000822_1_155 or CP000822_1_370
   KEGG R07893; MetaNetX MNXR111476

53. rxn07687, EC 4.2.1.17
   3-Hydroxy-OPC4-CoA ⇌ H2O + trans-2-Enoyl-OPC4-CoA  (cytosol)
   Genes: CP000822_1_155 or CP000822_1_370
   KEGG R07897; MetaNetX MNXR111480

54. 3-hydroxy-5-methylhex-4-enoyl-CoA hydro-lyase, EC 4.2.1.17
   H2O + (2E)-5-Methylhexa-2,4-dienoyl-CoA ⇌ 3-Hydroxy-5-methylhex-4-enoyl-CoA  (cytosol)
   Genes: CP000822_1_155 or CP000822_1_370
   KEGG R08093; MetaNetX MNXR111672

55. 3-hydroxy-5-methylhex-4-enoyl-CoA:NAD+ oxidoreductase, EC 1.1.1.35
   NAD + 3-Hydroxy-5-methylhex-4-enoyl-CoA ⇌ H+ + NADH + 5-Methyl-3-oxo-4-hexenoyl-CoA  (cytosol)
   Genes: CP000822_1_155 or CP000822_1_370 or CP000822_1_722
   KEGG R08094; MetaNetX MNXR111673

56. 3-hydroxyacyl-CoA dehydratase (3-hydroxyoctadecanoyl-CoA), EC 4.2.1.17
   (S)-3-Hydroxyoctadecanoyl-CoA ⇌ H2O + (2E)-Octadecenoyl-CoA  (cytosol)
   Genes: CP000822_1_155 or CP000822_1_370

57. 3-hydroxyacyl-CoA dehydrogenase (3-oxooctadecanoyl-CoA), EC 1.1.1.35
   NAD + (S)-3-Hydroxyoctadecanoyl-CoA → H+ + NADH + 3-Oxostearoyl-CoA  (cytosol)
   Genes: CP000822_1_155 or CP000822_1_370 or CP000822_1_722

58. 3-ketoacyl-CoA thiolase, EC 2.3.1.16, 2.3.1.9
   CoA + 3-Oxostearoyl-CoA → H+ + Acetyl-CoA + Palmitoyl-CoA  (cytosol)
   Genes: CP000822_1_154 or CP000822_1_3508 or CP000822_1_369 or CP000822_1_457

59. Enoyl-CoA hydratase, EC 4.2.1.17
   H2O + H+ + Methacrylyl-CoA ⇌ 3-Hydroxyisobutyryl-CoA  (cytosol)
   Genes: CP000822_1_155 or CP000822_1_370

60. 3-Hydroxy-2-methylpropanoate:NAD+ oxidoreductase, EC 1.1.1.35
   NAD + (2R)-3-hydroxy-2-methylpropanoate ⇌ H+ + NADH + (2S)-2-methyl-3-oxopropanoate  (cytosol)
   Genes: CP000822_1_155 or CP000822_1_370 or CP000822_1_722

Genes: CP000822_1_154, CP000822_1_3508, CP000822_1_369, CP000822_1_457, CP000822_1_155, CP000822_1_370, CP000822_1_722

Subsystem: benzoyl-CoA biosynthesis